The Consensus Genome-Scale Metabolic Model of Yeast (SysBioChalmers/overflow): Other
Organism: Saccharomyces cerevisiae S288C
4 reactions and 2 genes.

reaction | equation | compartment | EC | gene rule | PMID
r_4198: Benzil reductase ((S)-benzoin forming) IRC24 (EC 1.1.1.320) (Increased recombination centers protein 24) | 57.1508 prot_P40580 + NADP(+) + (S)-benzoin => H+ + NADPH + benzil | cytoplasm | 1.1.1.320 | IRC24 [YIR036C] | -
r_4198_REV: Benzil reductase ((S)-benzoin forming) IRC24 (EC 1.1.1.320) (Increased recombination centers protein 24) (reversible) | 57.1508 prot_P40580 + H+ + NADPH + benzil => NADP(+) + (S)-benzoin | cytoplasm | 1.1.1.320 | IRC24 [YIR036C] | -
r_4231: Acylamide aminohydrolase | 0.0143107 prot_P22580 + H2O + Benzamide => ammonium + Benzoate | cytoplasm | 3.5.1.4 | AMD2 [YDR242W] | -
r_4231_REV: Acylamide aminohydrolase (reversible) | 0.00236396 prot_P22580 + ammonium + Benzoate => H2O + Benzamide | cytoplasm | 3.5.1.4 | AMD2 [YDR242W] | -

Genes: IRC24, AMD2